. (ModelSEED/MicrobiomeNotebooks): Reactions with no subsystem (part 2 of 2)
Organism: Bacteroides eggerthii DSM 20697
260 reactions and 233 genes.

- H2O + UDP-N-acetylmuramoyl-L-alanyl-D-gamma-glutamyl-meso-2,6-diaminopimelate-D-alanine <-> D-Alanine + UDP-N-acetylmuramoyl-L-alanyl-D-gamma-glutamyl-meso-2-6-diaminopimelate in the cytosol. UDP-N-acetylmuramoyl-L-alanyl-D-gamma-glutamyl-meso-2,6-diaminopimelate-D-alanine L,D-carboxypeptidase, encoded by LKAJBD_01525.
- H2O + two disacharide linked murein units, pentapeptide crosslinked tetrapeptide (A2pm->D-ala) (middle of chain) <-> D-Alanine + two disacharide linked murein units, tetrapeptide corsslinked tetrapeptide (A2pm->D-ala) (middle of chain) in the cytosol. murein D,D-carboxypeptidase (murein5px4p) (periplasm) (EC 3.4.16.4), encoded by LKAJBD_02945.
- H2O + two disacharide linked murein units, tetrapeptide corsslinked tetrapeptide (A2pm->D-ala) (middle of chain) <-> two linked disacharide tetrapeptide murein units (uncrosslinked, middle of chain) in the cytosol. murein D,D-endopeptidase (murein4px4p) (periplasm), encoded by LKAJBD_02945.
- 2 H2O + Arabinan -> 3 L-Arabinose in the cytosol. alpha-N-arabinofuranosidase (EC 3.2.1.55), encoded by LKAJBD_02480 or LKAJBD_03940 or LKAJBD_08240 or LKAJBD_09260.
- NADPH + H+ + 7-methyl-3-oxo-octanoyl-ACP <-> NADP + 7-methyl-3-hydroxy-octanoyl-ACP in the cytosol. 7-methyl-3-oxo-octanoyl-ACP:NADP+ oxidoreductase (EC 1.1.1.0), encoded by LKAJBD_00520 or LKAJBD_05230.
- 7-methyl-3-hydroxy-octanoyl-ACP <-> H2O + 7-methyl-trans-oct-2-enoyl-ACP in the cytosol. 7-methyl-3-hydroxy-octanoyl-ACP hydro-lyase (EC 4.2.1.0), encoded by LKAJBD_06385.
- NADH + H+ + 7-methyl-trans-oct-2-enoyl-ACP -> NAD + 7-methyl-octanoyl-ACP in the cytosol. 7-methyl-trans-oct-2-enoyl-ACP:NAD+ oxidoreductase (A-specific) (EC 1.3.1.0), encoded by LKAJBD_06245.
- H2O + Ala-Leu -> L-Alanine + L-Leucine in the cytosol. aminopeptidase (EC 3.4.13.18), encoded by LKAJBD_01085 or LKAJBD_12585.
- 24 UDP-glucose + Myristoyllipoteichoic acid (n=24), linked, unsubstituted <-> 24 UDP + Myristoyllipoteichoic acid (n=24), linked, glucose substituted in the cytosol. myristoyl-lipoteichoic acid synthesis (n=24), linked, glucose substituted (EC 2.4.1.52), encoded by LKAJBD_10165.
- ATP + CoA + fa12 -> PPi + AMP + fa12coa in the cytosol. FACOAL170(anteiso) (EC 6.2.1.3), encoded by LKAJBD_00075 or LKAJBD_02070 or LKAJBD_03815 or LKAJBD_11040 or LKAJBD_13185.
- NADPH + H+ + 14-methyl-3-oxo-pentadecanoyl-ACP <-> NADP + 14-methyl-3-hydroxy-pentadecanoyl-ACP in the cytosol. 14-methyl-3-oxo-pentadecanoyl-ACP:NADP+ oxidoreductase (EC 1.1.1.0), encoded by LKAJBD_00520 or LKAJBD_05230.
- ATP + Phosphate <-> ADP + PPi in the cytosol. polyphosphate kinase (EC 2.7.4.1), encoded by LKAJBD_17075.
- NADP + GDP-L-rhamnose <-> NADPH + H+ + GDP-4-oxo-L-rhamnose in the cytosol. dTDP-6-deoxy-L-mannose:NADP+ 4-oxidoreductase (EC 1.1.1.133), encoded by LKAJBD_15540.
- NADPH + H+ + 6-methyl-3-oxo-octanoyl-ACP <-> NADP + 6-methyl-3-hydroxy-octanoyl-ACP in the cytosol. 6-methyl-3-oxo-octanoyl-ACP:NADP+ oxidoreductase (EC 1.1.1.0), encoded by LKAJBD_00520 or LKAJBD_05230.
- H2O + Phosphatidylglycerophosphate dioctadecanoyl -> Phosphate + H+ + Phosphatidylglycerol dioctadecanoyl in the cytosol. phosphatidylglycerol phosphate phosphatase (n-C18:0) (EC 3.1.3.27), encoded by LKAJBD_14720.
- H2O + Phosphatidylglycerophosphate ditetradec-7-enoyl -> Phosphate + H+ + Phosphatidylglycerol ditetradec-7-enoyl in the cytosol. phosphatidylglycerol phosphate phosphatase (n-C14:1) (EC 3.1.3.27), encoded by LKAJBD_14720.
- H2O + Diisoheptadecanoylphosphatidylglycerophosphate -> Phosphate + H+ + Diisoheptadecanoylphosphatidylglycerol in the cytosol. isoheptadecanoyl-Phosphatidylglycerophosphate phosphohydrolase (EC 3.1.3.27), encoded by LKAJBD_14720.
- NADPH + H+ + 12-methyl-3-oxo-tetra-decanoyl-ACP <-> NADP + 12-methyl-3-hydroxy-tetra-decanoyl-ACP in the cytosol. 12-methyl-3-oxo-tetra-decanoyl-ACP:NADP+ oxidoreductase (EC 1.1.1.0), encoded by LKAJBD_00520 or LKAJBD_05230.
- ATP + 1,2-Diisohexadecanoyl-sn-glycerol -> ADP + 1,2-diisohexadecanoyl-sn-glycerol 3-phosphate in the cytosol. isohexadecanoyl-Diacylglycerol kinase (EC 2.7.1.107), encoded by LKAJBD_11100.
- CTP + 1,2-diisohexadecanoyl-sn-glycerol 3-phosphate -> PPi + H+ + CDP-1,2-diisohexadecanoylglycerol in the cytosol. isohexadecanoyl-phosphatidate cytidylyltransferase (EC 2.7.7.41), encoded by LKAJBD_05940.
- ATP + 1,2-Diacyl-sn-glycerol dioctadecanoyl -> ADP + 1,2-dioctadecanoyl-sn-glycerol 3-phosphate in the cytosol. diacylglycerol kinase (n-C18:0) (EC 2.7.1.107), encoded by LKAJBD_11100.
- CTP + 1,2-dioctadecanoyl-sn-glycerol 3-phosphate -> PPi + H+ + CDP-1,2-dioctadecanoylglycerol in the cytosol. CDP-diacylglycerol synthetase (n-C18:0) (EC 2.7.7.41), encoded by LKAJBD_05940.
- NADPH + H+ + 14-methyl-3-oxo-hexa-decanoyl-ACP <-> NADP + 14-methyl-3-hydroxy-hexa-decanoyl-ACP in the cytosol. 14-methyl-3-oxo-hexa-decanoyl-ACP:NADP+ oxidoreductase (EC 1.1.1.0), encoded by LKAJBD_00520 or LKAJBD_05230.
- 14-methyl-3-hydroxy-hexa-decanoyl-ACP <-> H2O + 14-methyl-trans-hexa-dec-2-enoyl-ACP in the cytosol. 14-methyl-3-hydroxy-hexa-decanoyl-ACP hydro-lyase (EC 4.2.1.0), encoded by LKAJBD_06385.
- NADH + H+ + 14-methyl-trans-hexa-dec-2-enoyl-ACP -> NAD + 14-methyl-hexa-decanoyl-ACP in the cytosol. 14-methyl-trans-hexa-dec-2-enoyl-ACP:NAD+ oxidoreductase (A-specific) (EC 1.3.1.0), encoded by LKAJBD_06245.
- H2O + Adenosine 3-5-bisphosphate -> Phosphate + AMP in the cytosol. Adenosine 3',5'-bisphosphate 3'-phosphohydrolase (EC 3.1.3.7), encoded by LKAJBD_09555 or LKAJBD_00260.
- 45 UDP-glucose + Prenol-45n teichoic acid <-> 45 UDP + Prenol-45n teichoic acid-glucose substituted in the cytosol. Poly(glycerol-phosphate) alpha-glucosyltransferase (EC 2.4.1.52), encoded by LKAJBD_10165.
- NADH + H2O2 + H+ -> 2 H2O + NAD in the cytosol. NADH:hydrogen-peroxide oxidoreductase (EC 1.11.1.1), encoded by LKAJBD_03205 and LKAJBD_03200 and LKAJBD_03200.
- ATP + CoA + hexadecenoate -> PPi + AMP + Hexadecenoyl-CoA in the cytosol. fatty-acid--CoA ligase (hexadecenoate), peroxisomal, encoded by LKAJBD_00075 or LKAJBD_02070 or LKAJBD_03815 or LKAJBD_11040 or LKAJBD_13185.
- ATP + 1-Deoxy-D-xylulose -> ADP + H+ + 1-deoxy-D-xylulose5-phosphate in the cytosol. 1-Deoxy-D-xylulose kinase (EC 2.7.1.-), encoded by LKAJBD_11875.
- NADPH + H+ + 11-methyl-3-oxo-dodecanoyl-ACP <-> NADP + 11-methyl-3-hydroxy-dodecanoyl-ACP in the cytosol. 11-methyl-3-oxo-dodecanoyl-ACP:NADP+ oxidoreductase (EC 1.1.1.0), encoded by LKAJBD_00520 or LKAJBD_05230.
- 11-methyl-3-hydroxy-dodecanoyl-ACP <-> H2O + 11-methyl-trans-dodec-2-enoyl-ACP in the cytosol. 11-methyl-3-hydroxy-dodecanoyl-ACP hydro-lyase (EC 4.2.1.0), encoded by LKAJBD_06385.
- NADH + H+ + 11-methyl-trans-dodec-2-enoyl-ACP -> NAD + 11-methyl-dodecanoyl-ACP in the cytosol. 11-methyl-trans-dodec-2-enoyl-ACP:NAD+ oxidoreductase (A-specific) (EC 1.3.1.0), encoded by LKAJBD_06245.
- NADPH + H+ + 15-methyl-3-oxo-hexa-decanoyl-ACP <-> NADP + 15-methyl-3-hydroxy-hexa-decanoyl-ACP in the cytosol. 15-methyl-3-oxo-hexa-decanoyl-ACP:NADP+ oxidoreductase (EC 1.1.1.0), encoded by LKAJBD_00520 or LKAJBD_05230.
- 15-methyl-3-hydroxy-hexa-decanoyl-ACP <-> H2O + 15-methyl-trans-hexa-dec-2-enoyl-ACP in the cytosol. 15-methyl-3-hydroxy-hexa-decanoyl-ACP hydro-lyase (EC 4.2.1.0), encoded by LKAJBD_06385.
- NADH + H+ + 15-methyl-trans-hexa-dec-2-enoyl-ACP -> NAD + 15-methyl-hexa-decanoyl-ACP in the cytosol. 15-methyl-trans-hexa-dec-2-enoyl-ACP:NAD+ oxidoreductase (A-specific) (EC 1.3.1.0), encoded by LKAJBD_06245.
- H+ + Octadecenoyl-ACP + 1-octadec-11-enoyl-sn-glycerol 3-phosphate -> ACP + 1,2-dioctadec-11-enoyl-sn-glycerol 3-phosphate in the cytosol. 1-octadec-7-enoyl-sn-glycerol 3-phosphate O-acyltransferase (n-C18:1) (EC 2.3.1.51), encoded by LKAJBD_14600.
- H2O + Dianteisopentadecanoylphosphatidylglycerophosphate -> Phosphate + H+ + Dianteisopentadecanoylphosphatidylglycerol in the cytosol. anteisopentadecanoyl-Phosphatidylglycerophosphate phosphohydrolase (EC 3.1.3.27), encoded by LKAJBD_14720.
- ATP + 1,2-Diisoheptadecanoyl-sn-glycerol <-> ADP + 1,2-diisoheptadecanoyl-sn-glycerol 3-phosphate in the cytosol. isoheptadecanoyl-Diacylglycerol kinase (EC 2.7.1.107), encoded by LKAJBD_11100.
- CTP + 1,2-diisoheptadecanoyl-sn-glycerol 3-phosphate -> PPi + H+ + CDP-1,2-diisoheptadecanoylglycerol in the cytosol. isoheptadecanoyl-phosphatidate cytidylyltransferase (EC 2.7.7.41), encoded by LKAJBD_05940.
- R-3-Hydroxyoctadecanoyl-acyl-carrierprotein- <-> H2O + trans-octadec-2-enoyl-[acyl-carrier protein] in the cytosol. 3-hydroxyacyl-[acyl-carrier-protein] dehydratase (n-C18:0) (EC 4.2.1.61), encoded by LKAJBD_06385.
- NADH + H+ + trans-octadec-2-enoyl-[acyl-carrier protein] <-> NAD + Octadecanoyl-ACP in the cytosol. enoyl-[acyl-carrier-protein] reductase (NADH) (n-C18:0) (EC 1.3.1.9), encoded by LKAJBD_06245.
- H2O + Dianteisoheptadecanoylphosphatidylglycerophosphate -> Phosphate + H+ + Dianteisoheptadecanoylphosphatidylglycerol in the cytosol. anteisoheptadecanoyl-Phosphatidylglycerophosphate phosphohydrolase (EC 3.1.3.27), encoded by LKAJBD_14720.
- 45 UDPglucuronate + 45 UDP-N-acetyl-D-galactosamine <-> 45 UDP + 45 UMP + teichuronic acid (GlcA + GalNac, 45 repeating unit) in the cytosol. teichuronic acid (n=45), unlinked, GalNAc-GlcA repeated, encoded by LKAJBD_00435 or LKAJBD_11195.
- ALCTT <-> 2-Oxo-3-hydroxyisovalerate in the cytosol. 2-Acetolactate methylmutase (EC 5.4.99.3), encoded by LKAJBD_17315.
- H2O + Phosphatidylglycerophosphate ditetradecanoyl -> Phosphate + H+ + Phosphatidylglycerol ditetradecanoyl in the cytosol. phosphatidylglycerol phosphate phosphatase (n-C14:0) (EC 3.1.3.27), encoded by LKAJBD_14720.
- hexadecanoyl-acp + Malonyl-acyl-carrierprotein- -> CO2 + ACP + 3-Oxooctodecanoyl-ACP in the cytosol. 3-Oxooctodecanoyl-ACP:malonyl-[acyl-carrier-protein] C-acyltransferase (decarboxylating) (EC 2.3.1.0), encoded by LKAJBD_03420.
- NADPH + H+ + 3-Oxooctodecanoyl-ACP <-> NADP + 3-Hydroxyoctodecanoyl-ACP in the cytosol. 3-Hydroxyoctodecanoyl-ACP:NADP+ oxidoreductase (EC 1.1.1.0), encoded by LKAJBD_00520 or LKAJBD_05230 or LKAJBD_05230 or LKAJBD_08735.
- 3-Hydroxyoctodecanoyl-ACP <-> H2O + trans-Octodec-2-enoyl-ACP in the cytosol. trans-Octodec-2-enoyl-ACP hydro-lyase (EC 4.2.1.0), encoded by LKAJBD_06385.
- NADH + H+ + trans-Octodec-2-enoyl-ACP -> NAD + Octodecanoyl-ACP in the cytosol. trans-Octodec-2-enoyl-ACP:NAD+ oxidoreductase (A-specific) (EC 1.3.1.0), encoded by LKAJBD_06245.
- 24 UDP-N-acetylglucosamine + Isopentadecanoyllipoteichoic acid (n=24), linked, unsubstituted <-> 24 UDP + Isopentadecanoyllipoteichoic acid (n=24), linked, N-acetyl-D-glucosamine in the cytosol. isopentadecanoyl-lipoteichoic acid synthesis (n=24), linked, N-acetylglucosamine substituted (EC 2.7.8.-), encoded by LKAJBD_09495 or LKAJBD_12760 or LKAJBD_14190.
- ATP + 1,2-Dianteisopentadecanoyl-sn-glycerol <-> ADP + 1,2-dianteisopentadecanoyl-sn-glycerol 3-phosphate in the cytosol. anteisopentadecanoyl-Diacylglycerol kinase (EC 2.7.1.107), encoded by LKAJBD_11100.
- CTP + 1,2-dianteisopentadecanoyl-sn-glycerol 3-phosphate -> PPi + H+ + CDP-1,2-dianteisopentadecanoylglycerol in the cytosol. anteisopentadecanoyl-phosphatidate cytidylyltransferase (EC 2.7.7.41), encoded by LKAJBD_05940.
- NADPH + H+ + 9-methyl-3-oxo-decanoyl-ACP <-> NADP + 9-methyl-3-hydroxy-decanoyl-ACP in the cytosol. 9-methyl-3-oxo-decanoyl-ACP:NADP+ oxidoreductase (EC 1.1.1.0), encoded by LKAJBD_00520 or LKAJBD_05230.
- 0.516638 dATP + 0.516638 dCTP + 0.516638 dGTP + 0.516638 TTP -> DNA + 2.06655 PPi in the cytosol. DNA synthesis, encoded by LKAJBD_04970 and (LKAJBD_00345 or LKAJBD_00470 or LKAJBD_01435 or LKAJBD_01865 or LKAJBD_02245 or LKAJBD_02280 or LKAJBD_06930 or LKAJBD_07285 or LKAJBD_14075 or LKAJBD_16140 or LKAJBD_16805) and LKAJBD_11580 and LKAJBD_11510 and (LKAJBD_07160 or LKAJBD_07695 or LKAJBD_14680) and LKAJBD_10045 and LKAJBD_05725 and LKAJBD_00005 and LKAJBD_05335 and LKAJBD_03645 and LKAJBD_00345 and (LKAJBD_01680 or LKAJBD_01725) and LKAJBD_05545 and LKAJBD_07385 and LKAJBD_01370.
- ATP + CoA + fa1 -> PPi + AMP + fa1coa in the cytosol. FACOAL140(ISO) (EC 6.2.1.3), encoded by LKAJBD_00075 or LKAJBD_02070 or LKAJBD_03815 or LKAJBD_11040 or LKAJBD_13185.
- 24 UDP-glucose + Isotetradecanoyllipoteichoic acid (n=24), linked, unsubstituted <-> 24 UDP + Isotetradecanoyllipoteichoic acid (n=24), linked, glucose substituted in the cytosol. isotetradecanoyl-lipoteichoic acid synthesis (n=24), linked, glucose substituted (EC 2.4.1.52), encoded by LKAJBD_10165.
- H2O + Phosphatidylglycerophosphate didodecanoyl -> Phosphate + H+ + Phosphatidylglycerol didodecanoyl in the cytosol. phosphatidylglycerol phosphate phosphatase (n-C14:0) (EC 3.1.3.27), encoded by LKAJBD_14720.
- H2O + Diisotetradecanoylphosphatidylglycerophosphate -> Phosphate + H+ + Diisotetradecanoylphosphatidylglycerol in the cytosol. isotetradecanoyl-Phosphatidylglycerophosphate phosphohydrolase (EC 3.1.3.27), encoded by LKAJBD_14720.
- NADH + H+ + 9-methyl-trans-dec-2-enoyl-ACP -> NAD + 9-methyl-decanoyl-ACP in the cytosol. 9-methyl-trans-dec-2-enoyl-ACP:NAD+ oxidoreductase (A-specific) (EC 1.3.1.0), encoded by LKAJBD_06245.
- Isopentenyldiphosphate + pendp -> PPi + H+ + all-trans-Hexaprenyl diphosphate in the cytosol. PPTT (EC 2.5.1.-, 2.5.1.33), encoded by LKAJBD_03130.
- Isopentenyldiphosphate + all-trans-Hexaprenyl diphosphate -> PPi + H+ + all-trans-Heptaprenyl diphosphate in the cytosol. trans-hexaprenyltranstransferase (EC 2.5.1.-, 2.5.1.30), encoded by LKAJBD_03130.
- Isopentenyldiphosphate + all-trans-Heptaprenyl diphosphate -> PPi + H+ + Farnesylfarnesylgeraniol in the cytosol. rxn12008 (EC 2.5.1.-), encoded by LKAJBD_03130.
- NADH + H+ + 4-methyl-trans-pent-2-enoyl-ACP -> NAD + 4-methyl-pentanoyl-ACP in the cytosol. 4-methyl-trans-pent-2-enoyl-ACP:NAD+ oxidoreductase (A-specific) (EC 1.3.1.0), encoded by LKAJBD_06245.
- NADH + H+ + 12-methyl-trans-tridec-2-enoyl-ACP -> NAD + 12-methyl-tridecanoyl-ACP in the cytosol. 12-methyl-trans-tridec-2-enoyl-ACP:NAD+ oxidoreductase (A-specific) (EC 1.3.1.0), encoded by LKAJBD_06245.
- ATP + CoA + fa11 -> PPi + AMP + fa11coa in the cytosol. FACOAL170(ISO) (EC 6.2.1.3), encoded by LKAJBD_00075 or LKAJBD_02070 or LKAJBD_03815 or LKAJBD_11040 or LKAJBD_13185.
- 24 UDP-glucose + Isohexadecanoyllipoteichoic acid (n=24), linked, unsubstituted <-> 24 UDP + Isohexadecanoyllipoteichoic acid (n=24), linked, glucose substituted in the cytosol. isohexadecanoyl-lipoteichoic acid synthesis (n=24), linked, glucose substituted (EC 2.4.1.52), encoded by LKAJBD_10165.
- 24 UDP-N-acetylglucosamine + Stearoyllipoteichoic acid (n=24), linked, unsubstituted <-> 24 UDP + Stearoyllipoteichoic acid (n=24), linked, N-acetyl-D-glucosamine in the cytosol. stearoyl-lipoteichoic acid synthesis (n=24), linked, N-acetylglucosamine substituted (EC 2.7.8.-), encoded by LKAJBD_09495 or LKAJBD_12760 or LKAJBD_14190.
- ATP + CoA + fa3 -> PPi + AMP + fa3coa in the cytosol. FACOAL150(ISO) (EC 6.2.1.3), encoded by LKAJBD_00075 or LKAJBD_02070 or LKAJBD_03815 or LKAJBD_11040 or LKAJBD_13185.
- NAD + Dihydrolipoamide <-> NADH + H+ + Lipoamide in the cytosol. Dihydrolipoamide:NAD+ oxidoreductase (EC 1.8.1.4), encoded by LKAJBD_02950 or LKAJBD_05375 or LKAJBD_17125.
- 24 UDP-N-acetylglucosamine + Isohexadecanoyllipoteichoic acid (n=24), linked, unsubstituted <-> 24 UDP + Isohexadecanoyllipoteichoic acid (n=24), linked, N-acetyl-D-glucosamine in the cytosol. isohexadecanoyl-lipoteichoic acid synthesis (n=24), linked, N-acetylglucosamine substituted (EC 2.7.8.-), encoded by LKAJBD_09495 or LKAJBD_12760 or LKAJBD_14190.
- H2O + three disacharide linked murein units (tetrapeptide crosslinked tetrapeptide (A2pm->D-ala) & tetrapeptide corsslinked tetrapeptide (A2pm->D-ala)) (middle of chain) <-> three disacharide linked murein units (tetrapeptide crosslinked tetrapeptide (A2pm->D-ala), one uncrosslinked tetrapaptide) (middle of chain) in the cytosol. murein D,D-endopeptidase (murein4px4px4p) (periplasm), encoded by LKAJBD_02945.
- CoA + Indolepyruvate + Oxidizedferredoxin <-> CO2 + S-2-(Indol-3-yl)acetyl-CoA + Reducedferredoxin in the cytosol. 3-(indol-3-yl)pyruvate:ferredoxin oxidoreductase (decarboxylating,CoA-indole-acetylating) (EC 1.2.7.8), encoded by LKAJBD_09645 and LKAJBD_09650.
- ATP + 1,2-Diacyl-sn-glycerol didodecanoyl -> ADP + 1,2-didodecanoyl-sn-glycerol 3-phosphate in the cytosol. diacylglycerol kinase (n-C12:0) (EC 2.7.1.107), encoded by LKAJBD_11100.
- CTP + 1,2-didodecanoyl-sn-glycerol 3-phosphate -> PPi + H+ + CDP-1,2-didodecanoylglycerol in the cytosol. CDP-diacylglycerol synthetase (n-C12:0) (EC 2.7.7.41), encoded by LKAJBD_05940.
- NADPH + H+ + 6-methyl-3-oxo-heptanoyl-ACP <-> NADP + 6-methyl-3-hydroxy-heptanoyl-ACP in the cytosol. 6-methyl-3-oxo-heptanoyl-ACP:NADP+ oxidoreductase (EC 1.1.1.0), encoded by LKAJBD_00520 or LKAJBD_05230.
- NADH + H+ + 8-methyl-trans-non-2-enoyl-ACP -> NAD + 8-methyl-nonanoyl-ACP in the cytosol. 8-methyl-trans-non-2-enoyl-ACP:NAD+ oxidoreductase (A-specific) (EC 1.3.1.0), encoded by LKAJBD_06245.
- ATP + NH3 + Undecaprenyl-diphospho-N-acetylmuramoyl--N-acetylglucosamine-L-ala-D-glu-meso-2-6-diaminopimeloyl-D-ala-D-ala -> ADP + Phosphate + H+ + Undecaprenyl-diphospho-N-acetylmuramoyl-(N-acetylglucosamine)-L-alanyl-D-glutaminyl-meso-2,6-diaminopimeloyl-D-alanyl-D-alanine in the cytosol. Undecaprenyl-diphospho-N-acetylmuramoyl-(N-acetylglucosamine)- (EC 6.3.1.2), encoded by LKAJBD_15690.
- 0.400316 CTP + 0.645033 GTP + 0.432248 UTP + 0.524271 ATP -> mRNA + 2.00187 PPi in the cytosol. mRNA synthesis, encoded by LKAJBD_02760 and LKAJBD_02695 and LKAJBD_03415 and (LKAJBD_01260 or LKAJBD_01265) and LKAJBD_03570 and LKAJBD_10305 and LKAJBD_01055 and LKAJBD_17095.
- (R)-3-hydroxy-cis-myristol-7-eoyl-[acyl-carrier protein] <-> H2O + trans-3-cis-7-myristoleoyl-[acyl-carrier protein] in the cytosol. 3-hydroxyacyl-[acyl-carrier-protein] dehydratase (n-C14:1) (EC 4.2.1.61), encoded by LKAJBD_06385.
- NADPH + H+ + 8-methyl-3-oxo-decanoyl-ACP <-> NADP + 8-methyl-3-hydroxy-decanoyl-ACP in the cytosol. 8-methyl-3-oxo-decanoyl-ACP:NADP+ oxidoreductase (EC 1.1.1.0), encoded by LKAJBD_00520 or LKAJBD_05230.
- NADPH + H+ + 4-methyl-3-oxo-hexanoyl-ACP <-> NADP + 4-methyl-3-hydroxy-hexanoyl-ACP in the cytosol. 4-methyl-3-oxo-hexanoyl-ACP:NADP+ oxidoreductase (EC 1.1.1.0), encoded by LKAJBD_00520 or LKAJBD_05230.
- 4-methyl-3-hydroxy-hexanoyl-ACP <-> H2O + 4-methyl-trans-hex-2-enoyl-ACP in the cytosol. 4-methyl-3-hydroxy-hexanoyl-ACP hydro-lyase (EC 4.2.1.0), encoded by LKAJBD_06385.
- NADH + H+ + 4-methyl-trans-hex-2-enoyl-ACP -> NAD + 4-methyl-hexanoyl-ACP in the cytosol. 4-methyl-trans-hex-2-enoyl-ACP:NAD+ oxidoreductase (A-specific) (EC 1.3.1.0), encoded by LKAJBD_06245.
- H2O + Phosphatidylglycerophosphate dihexadecanoyl -> Phosphate + H+ + Phosphatidylglycerol dihexadecanoyl in the cytosol. phosphatidylglycerol phosphate phosphatase (n-C16:0) (EC 3.1.3.27), encoded by LKAJBD_14720.
- H2O + Phosphatidylglycerophosphate dioctadec-11-enoyl -> Phosphate + H+ + Phosphatidylglycerol dioctadec-11-enoyl in the cytosol. phosphatidylglycerol phosphate phosphatase (n-C18:1) (EC 3.1.3.27), encoded by LKAJBD_14720.
- 24 UDP-glucose + Stearoyllipoteichoic acid (n=24), linked, unsubstituted <-> 24 UDP + Stearoyllipoteichoic acid (n=24), linked, glucose substituted in the cytosol. stearoyl-lipoteichoic acid synthesis (n=24), linked, glucose substituted (EC 2.4.1.52), encoded by LKAJBD_10165.
- 24 UDP-N-acetylglucosamine + Myristoyllipoteichoic acid (n=24), linked, unsubstituted <-> 24 UDP + Myristoyllipoteichoic acid (n=24), linked, N-acetyl-D-glucosamine in the cytosol. myristoyl-lipoteichoic acid synthesis (n=24), linked, N-acetylglucosamine substituted (EC 2.7.8.-), encoded by LKAJBD_09495 or LKAJBD_12760 or LKAJBD_14190.
- NADP + Protein dithiol <-> NADPH + H+ + Protein disulfide in the cytosol. protein-dithiol:NADP+ oxidoreductase (EC 1.8.1.8), encoded by LKAJBD_14835.
- H2O + Cystathionine -> NH3 + Pyruvate + Homocysteine in the cytosol. Cystathionine L-homocysteine-lyase (deaminating) (EC 4.4.1.8), encoded by LKAJBD_06310.
- Pyruvate + UTP -> UDP + Phosphoenolpyruvate + H+ in the cytosol. UTP:pyruvate 2-O-phosphotransferase (EC 2.7.1.40), encoded by LKAJBD_02105.
- Pyruvate + CTP -> Phosphoenolpyruvate + H+ + CDP in the cytosol. CTP:pyruvate 2-O-phosphotransferase (EC 2.7.1.40), encoded by LKAJBD_02105.
- H2O + Diisopentadecanoylphosphatidylglycerophosphate -> Phosphate + H+ + Diisopentadecanoylphosphatidylglycerol in the cytosol. isopentadecanoyl-Phosphatidylglycerophosphate phosphohydrolase (EC 3.1.3.27), encoded by LKAJBD_14720.
- H2O + NAD + AIR <-> NADH + 2 Formate + 4 H+ + 4-Amino-5-phosphomethyl-2-methylpyrimidine in the cytosol. 4-amino-2-methyl-5-phosphomethylpyrimidine synthetase, encoded by LKAJBD_11940.
- ATP + 1,2-Diisotetradecanoyl-sn-glycerol <-> ADP + 1,2-diisotetradecanoyl-sn-glycerol 3-phosphate in the cytosol. isotetradecanoyl-Diacylglycerol kinase (EC 2.7.1.107), encoded by LKAJBD_11100.
- CTP + 1,2-diisotetradecanoyl-sn-glycerol 3-phosphate -> PPi + H+ + CDP-1,2-diisotetradecanoylglycerol in the cytosol. isotetradecanoyl-phosphatidate cytidylyltransferase (EC 2.7.7.41), encoded by LKAJBD_05940.
- NADPH + H+ + 10-methyl-3-oxo-dodecanoyl-ACP <-> NADP + 10-methyl-3-hydroxy-dodecanoyl-ACP in the cytosol. 10-methyl-3-oxo-dodecanoyl-ACP:NADP+ oxidoreductase (EC 1.1.1.0), encoded by LKAJBD_00520 or LKAJBD_05230.
- 10-methyl-3-hydroxy-dodecanoyl-ACP <-> H2O + 10-methyl-trans-dodec-2-enoyl-ACP in the cytosol. 10-methyl-3-hydroxy-dodecanoyl-ACP hydro-lyase (EC 4.2.1.0), encoded by LKAJBD_06385.
- NADH + H+ + 10-methyl-trans-dodec-2-enoyl-ACP -> NAD + 10-methyl-dodecanoyl-ACP in the cytosol. 10-methyl-trans-dodec-2-enoyl-ACP:NAD+ oxidoreductase (A-specific) (EC 1.3.1.0), encoded by LKAJBD_06245.
- NADPH + H+ + 12-methyl-3-oxo-tridecanoyl-ACP <-> NADP + 12-methyl-3-hydroxy-tridecanoyl-ACP in the cytosol. 12-methyl-3-oxo-tridecanoyl-ACP:NADP+ oxidoreductase (EC 1.1.1.0), encoded by LKAJBD_00520 or LKAJBD_05230.
- 24 UDP-N-acetylglucosamine + Isotetradecanoyllipoteichoic acid (n=24), linked, unsubstituted <-> 24 UDP + Isotetradecanoyllipoteichoic acid (n=24), linked, N-acetyl-D-glucosamine in the cytosol. isotetradecanoyl-lipoteichoic acid synthesis (n=24), linked, N-acetylglucosamine substituted (EC 2.7.8.-), encoded by LKAJBD_09495 or LKAJBD_12760 or LKAJBD_14190.
- ATP + PPi + H+ <-> ADP + Triphosphate in the cytosol. polyphosphate kinase (EC 2.7.4.1), encoded by LKAJBD_17075.
- AMP + Triphosphate <-> ADP + PPi in the cytosol. adenylate kinase (Inorganic triphosphate), encoded by LKAJBD_06480.
- 2 ATP + Reduced-Flavoproteins + 2 Cbi(II) <-> 3 H+ + 2 Triphosphate + 2 Adenosyl cobinamide + Oxidized-Flavoproteins in the cytosol. [c0] (EC 2.5.1.17), encoded by LKAJBD_01395.
- ATP + CoA + octadecenoate -> PPi + AMP + Octadecenoyl-CoA in the cytosol. fatty-acid--CoA ligase (octadecenoate), encoded by LKAJBD_00075 or LKAJBD_02070 or LKAJBD_03815 or LKAJBD_11040 or LKAJBD_13185.
- H2O + TTP -> PPi + 2 H+ + dTMP in the cytosol. Nucleoside triphosphate pyrophosphorylase (dttp) (EC 3.6.1.-), encoded by LKAJBD_08400.
- ATP + 1,2-Diacyl-sn-glycerol ditetradecanoyl -> ADP + 1,2-ditetradecanoyl-sn-glycerol 3-phosphate in the cytosol. diacylglycerol kinase (n-C14:0) (EC 2.7.1.107), encoded by LKAJBD_11100.
- NAD + 4-(Phosphonooxy)-threonine -> NADH + CO2 + 3-Amino-2-oxopropyl phosphate in the cytosol. 4-(phosphonooxy)threonine:NAD oxidoreductase (EC 1.1.1.262), encoded by LKAJBD_08480.
- ATP + 1,2-Diacyl-sn-glycerol dihexadec-9-enoyl -> ADP + 1,2-dihexadec-9-enoyl-sn-glycerol 3-phosphate in the cytosol. diacylglycerol kinase (n-C16:1) (EC 2.7.1.107), encoded by LKAJBD_11100.
- CTP + 1,2-dihexadec-9-enoyl-sn-glycerol 3-phosphate -> PPi + H+ + CDP-1,2-dihexadec-9-enoylglycerol in the cytosol. CDP-diacylglycerol synthetase (n-C16:1) (EC 2.7.7.41), encoded by LKAJBD_05940.
- Isopentenyldiphosphate + trans,trans,cis-Geranylgeranyl diphosphate -> PPi + H+ + ditrans,dicis-Pentaprenyl diphosphate in the cytosol. trans,trans,cis-geranylgeranyl-diphosphate:isopentenyl-diphosphategeranylgeranylcistransferase (EC 2.5.1.-, 2.5.1.31), encoded by LKAJBD_04400.
- Isopentenyldiphosphate + ditrans,dicis-Pentaprenyl diphosphate -> PPi + H+ + ditrans,tricis-Hexaprenyl diphosphate in the cytosol. ditrans,dicis-pentaprenyl-diphosphate:isopentenyl-diphosphatepentaprenylcistransferase (EC 2.5.1.-, 2.5.1.31), encoded by LKAJBD_04400.
- Isopentenyldiphosphate + ditrans,tricis-Hexaprenyl diphosphate -> PPi + H+ + ditrans,tetracis-Heptaprenyl diphosphate in the cytosol. ditrans,tricis-hexaprenyl-diphosphate:isopentenyl-diphosphatehexaprenylcistransferase (EC 2.5.1.-, 2.5.1.31), encoded by LKAJBD_04400.
- Isopentenyldiphosphate + ditrans,tetracis-Heptaprenyl diphosphate -> PPi + H+ + ditrans,pentacis-Octaprenyl diphosphate in the cytosol. ditrans,tetracis-heptaprenyl-diphosphate:isopentenyl-diphosphateheptaprenylcistransferase (EC 2.5.1.-, 2.5.1.31), encoded by LKAJBD_04400.
- Isopentenyldiphosphate + ditrans,pentacis-Octaprenyl diphosphate -> PPi + H+ + ditrans,hexacis-Nonaprenyl diphosphate in the cytosol. ditrans,pentacis-octaprenyl-diphosphate:isopentenyl-diphosphateoctaprenylcistransferase (EC 2.5.1.-, 2.5.1.31), encoded by LKAJBD_04400.
- Isopentenyldiphosphate + ditrans,hexacis-Nonaprenyl diphosphate -> PPi + H+ + all trans Decaprenyl diphosphate in the cytosol. ditrans,hexacis-nonaprenyl-diphosphate:isopentenyl-diphosphatenonaprenylcistransferase (EC 2.5.1.-, 2.5.1.31), encoded by LKAJBD_04400.
- Isopentenyldiphosphate + all trans Decaprenyl diphosphate -> PPi + H+ + Bactoprenyl diphosphate in the cytosol. di-trans,poly-cis-decaprenyl-diphosphate:isopentenyl-diphosphate undecaprenylcistransferase (EC 2.5.1.-, 2.5.1.31), encoded by LKAJBD_04400.
- H2O + 5-Hydroxyisourate -> CO2 + H+ + (R)-Allantoin in the cytosol. rxn04132, no gene assigned.
- H2O + ATP + H+ -> NH3 + ITP in the cytosol. ATP aminohydrolase (EC 3.5.4.18), no gene assigned.
- H2O + 5-Hydroxyisourate -> CO2 + H+ + Allantoin in the cytosol. rxn04133, no gene assigned.
- NH3 + Glyoxalate -> H2O + Iminoglycine in the cytosol. RXN-13329, no gene assigned.
- Enterobactin + fe3 <-> Fe-enterochlin in the extracellular. enterobactin Fe(III) binding (spontaneous), no gene assigned.
- NADH + H+ + 2-C-methyl-D-erythritol2-4-cyclodiphosphate -> H2O + NAD + 1-Hydroxy-2-methyl-2-butenyl 4-diphosphate in the cytosol. 2C-methyl-D-erythritol 2,4 cyclodiphosphate dehydratase, no gene assigned.
- ATP + H2CO3 + AIR -> ADP + Phosphate + H+ + 5'-Phosphoribosyl-4-carboxy-5-aminoimidazole in the cytosol. NCAIR synthetase and NCAIR mutase, no gene assigned.
- NADH + H+ + 2-(sulfomethyl)thiazolidine-4-carboxylic acid -> NAD + sulfoethylcysteine in the cytosol. sulfoethylcysteine synthase, no gene assigned.
- H2O + 2 NADP + p-hydroxyphenylpyruvate + 4--1-D-Ribitylamino-5-aminouracil -> 7,8-didemethyl-8-hydroxy-5-deazariboflavin + 2 NADPH + NH3 + 2 H+ + Oxalate in the cytosol. 7,8-didemethyl-8-hydroxy-5-deazariboflavin synthetase, no gene assigned.
- Glycerate + Pimeloyl-CoA -> 2-oxooctanedioic acid + H2O + Acetyl-CoA in the cytosol. alpha-ketosubmerate:CoA ligase, no gene assigned.
- Acetyl-CoA + Spermidine -> CoA + H+ + N8-Acetylspermidine in the cytosol. Spermidine acetyltransferase (N8) (EC 2.3.1.57), encoded by LKAJBD_12465.
- Acetyl-CoA + Maltose -> CoA + Acetyl-maltose in the cytosol. Acetyl-CoA:maltose O-acetyltransferase (EC 2.3.1.79), encoded by LKAJBD_00775.
- H+ + 2-oxooctanedioic acid -> CO2 + 7-oxoheptanoic acid in the cytosol. alpha-ketosubmerate decarboxylase, no gene assigned.
- GTP + L-Lactate -> GDP + H+ + 2-phospho-L-lactate in the cytosol. 2-phospho-L-lactate synthase, no gene assigned.
- 2-phospho-L-lactate + GTP -> lactyl-(2)-diphospho-(5')-guanosine + PPi in the cytosol. LPPG synthetase, no gene assigned.